# ABC transporters - Mycoplasma mycoides subsp. mycoides SC Gladysdale
KEGG pathway mmym02010
Organism: Mycoplasma mycoides subsp. mycoides SC Gladysdale (Prokaryotes > Bacteria > Mycoplasmatota > Mycoplasma)
Genes are placed on KEGG's reference pathway by orthology. The organism may not use every step.
Class: Environmental Information Processing > Membrane transport

Interactions and regulation (reference wiring, genes placed by orthology)
  Orthophosphate is linked to the complex of pstB + pstA + MMS_A0534 [pstS] (relation type not given).
  Orthophosphoric monoester is linked to the complex of phnC/MMS_A0863 [phnC]/MMS_A0877 [phnC] + phnE/MMS_A0875 [phnE] + MMS_A0864 [phnD]/MMS_A0878 [phnD]/MMS_A0083 [phnD] (relation type not given).
  Spermidine/Putrescine is linked to the complex of MMS_A0252 [potA] + MMS_A0253 [potB] + MMS_A0254 [potC] (relation type not given).
  Maltose/Maltodextrin is linked to MMS_A0564 [msmX] (relation type not given).
  Galactose oligosaccharide/Cyclomaltodextrin/Maltodextrin is linked to MMS_A0564 [msmX] (relation type not given).
  Melibiose/Raffinose/Isomaltotriose is linked to MMS_A0564 [msmX] (relation type not given).
  Mannitol/D-Sorbitol is linked to MMS_A0564 [msmX] (relation type not given).
  Sucrose/Maltose/alpha,alpha-Trehalose is linked to MMS_A0564 [msmX] (relation type not given).
  Oligopeptide is linked to the complex of MMS_A1060 [oppF] group (MMS_A1060 [oppF], MMS_A1066 [oppF], MMS_A1074 [oppF], MMS_A0210 [oppF]) + MMS_A1059 [oppD]/MMS_A0209 [oppD] + MMS_A1058 [oppC]/MMS_A0208 [oppC] + MMS_A0207 [oppB]/MMS_A1057 [oppB] + MMS_A0211 [oppA]/MMS_A1056 [oppA] (relation type not given).
  Cellobiose is linked to MMS_A0564 [msmX] (relation type not given).
  alpha-1,5-L-Arabinobiose/alpha-1,5-L-Arabinotriose/alpha-1,5-L-Arabinotetraose is linked to MMS_A0564 [msmX] (relation type not given).
  Chitobiose is linked to MMS_A0564 [msmX] (relation type not given).
  D-Glucose/D-Mannose is linked to MMS_A0564 [msmX] (relation type not given).
  Adenosine/Inosine/Uridine is linked to the complex of MMS_A0011 [bmpA] + MMS_A0008 [nupC] + MMS_A0010 [nupA] + MMS_A0009 [nupB] (relation type not given).
  Biotin is linked to the complex of MMS_A0785 [ecfT] + MMS_A0787 [ecfA1] + MMS_A0786 [ecfA2] (relation type not given).

Genes
  MMS_A0254: ABC transporter, permease protein [K11070]
  MMS_A0253: ABC transporter, permease protein [K11071]
  MMS_A0252: ABC transporter, ATP-binding protein [K11072; EC 7.6.2.11]
  MMS_A0564: ABC transporter, ATP-binding protein [K10112; EC 7.5.2.-]
  MMS_A0011: putative lipoprotein [K07335]
  MMS_A0009: amino acid or sugar ABC transport system, permease protein [K23535]
  MMS_A0008: amino acid or sugar ABC transport system, permease protein [K23536]
  MMS_A0010: ABC transporter, ATP-binding protein [K23537]
  MMS_A0534: phosphate ABC transporter, phosphate-binding family protein [K02040]
  pstA (MMS_A0535): phosphate ABC transporter, permease protein PstA [K02037, K02038]
  pstB (MMS_A0536): phosphate ABC transporter, ATP-binding protein [K02036; EC 7.3.2.1]
  MMS_A0864: ABC transporter, substrate-binding protein [K02044]
  MMS_A0878: putative lipoprotein [K02044]
  MMS_A0083: putative phosphonate ABC transporter, phosphonate-binding protein [K02044]
  phnE (MMS_A0081): phosphonate ABC transporter, permease protein PhnE [K02042]
  MMS_A0875: ABC transporter, permease protein [K02042]
  phnC (MMS_A0082): phosphonate ABC transporter, ATP-binding protein [K02041; EC 7.3.2.2]
  MMS_A0863: ABC transporter, ATP-binding protein [K02041; EC 7.3.2.2]
  MMS_A0877: ABC transporter, ATP-binding protein [K02041; EC 7.3.2.2]
  MMS_A0211: bacterial extracellular solute-binding protein, family 5 [K15580]
  MMS_A1056: bacterial extracellular solute-binding protein, family 5 [K15580]
  MMS_A0207: ABC transporter, permease protein [K15581]
  MMS_A1057: ABC transporter, permease protein [K15581]
  MMS_A1058: ABC transporter, permease protein [K15582]
  MMS_A0208: ABC transporter, permease protein [K15582]
  MMS_A1059: ABC transporter, ATP-binding protein [K15583]
  MMS_A0209: ABC transporter, ATP-binding protein [K15583]
  MMS_A1060: ABC transporter, ATP-binding protein [K10823]
  MMS_A1066: ABC transporter, ATP-binding protein [K10823]
  MMS_A1074: ABC transporter, ATP-binding protein [K10823]
  MMS_A0210: ABC transporter, ATP-binding protein [K10823]
  MMS_A0785: cobalt transport protein [K16785]
  MMS_A0787: ABC transporter, ATP-binding protein [K16786; EC 7.-.-.-]
  MMS_A0786: ABC transporter, ATP-binding protein [K16787; EC 7.-.-.-]
